A KEGG organism pathway
Organism: Mucilaginibacter sp. cycad4 (Prokaryotes > Bacteria > Bacteroidota > Mucilaginibacter)
Projected from a reference pathway through KEGG orthologs, so not all of it need apply to this organism.

Reaction sequence 1
1. Nitrate => Nitrite. Nitrite + H2O + 2 Oxidized ferredoxin <=> Nitrate + 2 Reduced ferredoxin (R00791, EC 1.7.7.2). Catalysed by ferredoxin-nitrate reductase: SNE26_09810.
2. Nitrite => Ammonia. Ammonia + 3 NAD+ + 2 H2O <=> Nitrite + 3 NADH + 3 H+ (R00787, EC 1.7.1.15). Catalysed by nitrite reductase (NADH) large subunit: nirB (SNE26_09830); nitrite reductase (NADH) small subunit: nirD (SNE26_09825).

Name of this pathway: Nitrogen cycle - Mucilaginibacter sp. cycad4
KEGG pathway muy01310
Class: Pathway map
